One subsystem of AUG25_reduced_model_CF_ZeLa_P4_Bio147 (LewisLabUCSD/iCHO3K), a genome-scale metabolic model of an organism or community that the file does not name: 19 reactions and 13 genes.

reaction | equation | compartment | EC | gene rule | PMID
N-((R)-Pantothenoyl)-L-cysteine carboxy-lyase Pantothenate and CoA biosynthesis EC:4.1.1.30 | H+ + n-[(r)-pantothenoyl]-l-cysteinate <-> co2 + pantetheine | cytosol | 4.1.1.30 | - | -
ATP:pantetheine 4'-phosphotransferase | atp c10h12n5o13p3 + pantetheine -> H+ + adp c10h12n5o10p2 + pantetheine 4'-phosphate | cytosol | - | Pank3 or Pank2 or Pank1 or Pank4 | -
phosphatase (pan4p) | h2o + pantetheine 4'-phosphate -> phosphate + pantetheine | cytosol | 3.1.3.- | - | -
Hydrolase Class ( RXN R02973) | h2o + pantetheine -> (r)-pantothenate + cysteamine | cytosol | 3.5.1.92 | Vnn1 | -
pantothenate kinase | atp c10h12n5o13p3 + (r)-pantothenate -> H+ + adp c10h12n5o10p2 + d-4'-phosphopantothenate | cytosol | 2.7.1.33 | Pank3 or Pank2 or Pank1 or Pank4 | -
(R)-4-Phosphopantothenate:L-cysteine ligase EC:6.3.2.5 | l-cysteine + ctp c9h12n3o14p3 + d-4'-phosphopantothenate -> H+ + diphosphate + cmp c9h12n3o8p + n-((r)-4-phosphopantothenoyl)-l-cysteine | cytosol | 6.3.2.5 | Ppcs | -
phosphopantothenoylcysteine decarboxylase | H+ + n-((r)-4-phosphopantothenoyl)-l-cysteine -> co2 + pantetheine 4'-phosphate | cytosol | 4.1.1.36 | Ppcdc | -
Phosphopantetheine adenylyltransferase (EC 2.7.7.3) | atp c10h12n5o13p3 + H+ + pantetheine 4'-phosphate -> diphosphate + dephospho-coa | cytosol | - | Coasy | -
dephospho-CoA kinase | atp c10h12n5o13p3 + dephospho-coa -> H+ + CoA + adp c10h12n5o10p2 | cytosol | 2.7.1.24 | Coasy | -
phosphopantothenate-cysteine ligase | atp c10h12n5o13p3 + l-cysteine + d-4'-phosphopantothenate -> amp c10h12n5o7p + H+ + diphosphate + n-((r)-4-phosphopantothenoyl)-l-cysteine | cytosol | 6.3.2, 6.3.2.5 | Ppcs | -
ATP:pantothenate 4-phosphotransferase | atp c10h12n5o13p3 + n-[(r)-pantothenoyl]-l-cysteinate -> H+ + adp c10h12n5o10p2 + n-((r)-4-phosphopantothenoyl)-l-cysteine | cytosol | 2.7.1.33 | Pank3 or Pank2 or Pank1 or Pank4 | -
ATP:pantothenate 4-phosphotransferase | atp c10h12n5o13p3 + n-[(r)-pantothenoyl]-l-cysteinate -> H+ + adp c10h12n5o10p2 + n-((r)-4-phosphopantothenoyl)-l-cysteine | mitochondrion | 2.7.1.33 | Pank3 or Pank2 or Pank1 or Pank4 | -
N-[(R)-4-Phosphopantothenoyl]-L-cysteine carboxy-lyase Pantothenate and CoA biosynthesis EC:4.1.1.36 | H+ + n-((r)-4-phosphopantothenoyl)-l-cysteine <-> co2 + pantetheine 4'-phosphate | mitochondrion | 4.1.1.36 | Ppcdc | -
ATP:pantetheine-4-phosphate adenylyltransferase Pantothenate and CoA biosynthesis EC:2.7.7.3 | H+ + atp c10h12n5o13p3 + pantetheine 4'-phosphate -> diphosphate + dephospho-coa | mitochondrion | - | Coasy | -
ATP:dephospho-CoA 3-phosphotransferase Pantothenate and CoA biosynthesis EC:2.7.1.24 | atp c10h12n5o13p3 + dephospho-coa -> CoA + H+ + adp c10h12n5o10p2 | mitochondrion | - | Coasy | -
Lysosomal Acid Phosphorylase (CoA) | h2o + CoA -> phosphate + dephospho coenzyme a | lysosome | - | Acp2 or Acp3 or Acp6 or Acp5 | -
ATP:pantothenate 4-phosphotransferase Pantothenate and CoA biosynthesis EC:2.7.1.33 | atp c10h12n5o13p3 + pantetheine -> H+ + adp c10h12n5o10p2 + pantetheine 4'-phosphate | mitochondrion | 2.7.1.33, 2.7.1.34 | Pank3 or Pank2 or Pank1 or Pank4 | -
phosphopantetheinyl transferase | CoA + apoprotein -> adenosine 3',5'-bismonophosphate + acyl carrier protein | cytosol | 2.7.8.7 | Aasdhppt | -
[Acyl-carrier-protein] 4-pantetheine-phosphohydrolase Pantothenate and CoA biosynthesis EC:3.1.4.14 | h2o + acyl carrier protein -> apoprotein + pantetheine 4'-phosphate | cytosol | 3.1.4.14 | - | -

Subsystem: COA METABOLISM